AGORA2 Escherichia coli 3006: Glycerophospholipid metabolism (part 1 of 2)
Organism: Escherichia coli 3006
205 reactions and 71 genes.

1. 2-Acyl-1-(1-alkenyl)-sn-glycero-3-phosphate hydrolase
   2-Acyl-1-(1-Alkenyl)-Sn-Glycero-3-Phosphate + H2O <=> 1-Alkenyl-2-acylglycerol + 2 H+ + phosphate  (cytosol)
   Genes: WP_001299673.1

2. CDPcholine:1-alkenyl-2-acylglycerol cholinephosphotransferase
   1-Alkenyl-2-acylglycerol + CDPcholine <=> Choline plasmalogen + CMP + H+  (cytosol)
   Genes: WP_001297350.1

3. Acetyl-CoA:1-alkyl-sn-glycero-3-phosphate 2-O-acetyltransferase
   1-alkyl-sn-glycerol 3-phosphate(1-) + Acetyl-CoA + H+ <=> 2-Acetyl-1-alkyl-sn-glycero-3-phosphate + CoA  (cytosol)
   Genes: WP_000989421.1 or EC3006_RS13905

4. 14-methyl-hexa-decanoyl-ACP[acyl-carrier-protein] transferase, EC 2.3.1.180
   14-methyl-hexa-decanoyl-ACP + CoA <=> acyl carrier protein + fa12coa,Anteiso-C17:0 CoA Anteisoheptadecanoyl-CoA  (cytosol)
   Genes: EC3006_RS17160

5. 2-methylbutanoyl-CoA[acyl-carrier-protein] transferase, EC 2.3.1.180
   2-methylbutanoyl-CoA(4-) + acyl carrier protein <=> 2-methylbutanoyl-ACP,2-methylbutyryl-ACP + CoA  (cytosol)
   Genes: EC3006_RS17160

6. 12-methyl-tetra-decanoyl-ACP[acyl-carrier-protein] transferase, EC 2.3.1.180
   12-methyl-tetra-decanoyl-ACP + CoA <=> acyl carrier protein + fa4coa,Anteiso-C15:0 CoA Anteisopentadecanoyl-CoA  (cytosol)
   Genes: EC3006_RS17160

7. 2-methylpropionyl-CoA[acyl-carrier-protein] transferase, EC 2.3.1.180
   acyl carrier protein + isobutyryl-CoA(4-) <=> 2-methylpropionyl-ACP,isobutyryl-ACP + CoA  (cytosol)
   Genes: EC3006_RS17160

8. 14-methyl-pentadecanoyl-ACP[acyl-carrier-protein] transferase, EC 2.3.1.180
   14-methyl-pentadecanoyl-ACP + CoA <=> acyl carrier protein + fa6coa,Iso-C16:0 CoA Isohexadecanoyl-CoA  (cytosol)
   Genes: EC3006_RS17160

9. 15-methyl-hexa-decanoyl-ACP[acyl-carrier-protein] transferase, EC 2.3.1.180
   15-methyl-hexa-decanoyl-ACP + CoA <=> acyl carrier protein + fa11coa, Iso-C17:0 CoA Isoheptadecanoyl-CoA  (cytosol)
   Genes: EC3006_RS17160

10. 13-methyl-tetra-decanoyl-ACP[acyl-carrier-protein] transferase, EC 2.3.1.180
   13-methyl-tetra-decanoyl-ACP + CoA <=> acyl carrier protein + fa3coa,Iso-C15:0 CoA Isopentadecanoyl-CoA  (cytosol)
   Genes: EC3006_RS17160

11. 12-methyl-tridecanoyl-ACP[acyl-carrier-protein] transferase, EC 2.3.1.180
   12-methyl-tridecanoyl-ACP + CoA <=> acyl carrier protein + fa1coa,Iso-C14:0 CoA Isotetradecanoyl-CoA  (cytosol)
   Genes: EC3006_RS17160

12. 3-methylbutanoyl-CoA[acyl-carrier-protein] transferase, EC 2.3.1.180
   acyl carrier protein + Isovaleryl-CoA <=> 3-methylbutanoyl-ACP,isovaleryl-ACP + CoA  (cytosol)
   Genes: EC3006_RS17160

13. hexadecanoyl-ACP[acyl-carrier-protein] transferase, EC 2.3.1.180
   CoA + Palmitoyl-ACP (n-C16:0ACP) <=> acyl carrier protein + Palmitoyl-CoA (n-C16:0CoA)  (cytosol)
   Genes: EC3006_RS17160

14. stearyl-ACP[acyl-carrier-protein] transferase, EC 2.3.1.180
   CoA + Octadecanoyl-ACP (n-C18:0ACP) <=> acyl carrier protein + Stearoyl-CoA (n-C18:0CoA)  (cytosol)
   Genes: EC3006_RS17160

15. tetradecanoyl-ACP[acyl-carrier-protein] transferase, EC 2.3.1.180
   CoA + Myristoyl-ACP (n-C14:0ACP) <=> acyl carrier protein + Tetradecanoyl-CoA (n-C14:0CoA)  (cytosol)
   Genes: EC3006_RS17160

16. myristoyl-1-acylglycerol-3-phosphate O-acyltransferase, EC 2.3.1.51
   1-tetradecanoyl-sn-glycerol 3-phosphate + Tetradecanoyl-CoA (n-C14:0CoA) => CoA + 1,2-ditetradecanoyl-sn-glycerol 3-phosphate  (cytosol)
   Genes: WP_001488409.1 or WP_000965712.1 or EC3006_RS07250

17. CDP-diacylglycerol synthetase (n-C14:0), EC 2.7.7.41
   CTP + H+ + 1,2-ditetradecanoyl-sn-glycerol 3-phosphate => CDP-1,2-ditetradecanoylglycerol + Diphosphate  (cytosol)
   Genes: WP_000922446.1 or EC3006_RS22015

18. CDP-Diacylglycerol pyrophostatase (n-C14:0), EC 3.6.1.26
   CDP-1,2-ditetradecanoylglycerol + H2O => CMP + 2 H+ + 1,2-ditetradecanoyl-sn-glycerol 3-phosphate  (cytosol)
   Genes: EC3006_RS02835 or WP_000708995.1

19. Phosphatidylglycerol synthase (n-C14:0), EC 2.7.8.5
   CDP-1,2-ditetradecanoylglycerol + Glycerol 3-phosphate => CMP + H+ + Phosphatidylglycerophosphate (ditetradecanoyl, n-C14:0)  (cytosol)
   Genes: EC3006_RS13000 or WP_001160187.1

20. phosphatidylglycerol phosphate phosphatase (n-C14:0), EC 3.1.3.27
   H2O + Phosphatidylglycerophosphate (ditetradecanoyl, n-C14:0) => Phosphatidylglycerol (ditetradecanoyl, n-C14:0) + phosphate  (cytosol)
   Genes: (EC3006_RS20815 or WP_000154044.1) or (WP_001256538.1 or EC3006_RS15935)

21. myristoyl-cardiolipin synthase, EC 2.7.8.-
   2 Phosphatidylglycerol (ditetradecanoyl, n-C14:0) <=> cardiolipin (tetratetradecanoyl, n-C14:0) + Glycerol  (cytosol)
   Genes: EC3006_RS16130 or EC3006_RS19050

22. palmitoyl-cardiolipin synthase, EC 2.7.8.-
   2 Phosphatidylglycerol (dihexadecanoyl, n-C16:0) <=> cardiolipin (tetrahexadecanoyl, n-C16:0) + Glycerol  (cytosol)
   Genes: EC3006_RS19050 or EC3006_RS16130

23. stearoyl-cardiolipin synthase, EC 2.7.8.-
   2 Phosphatidylglycerol (dioctadecanoyl, n-C18:0) <=> cardiolipin (tetraoctadecanoyl, n-C18:0) + Glycerol  (cytosol)
   Genes: EC3006_RS19050 or EC3006_RS16130

24. anteisopentadecanoyl-cardiolipin synthase, EC 2.7.8.-
   2 Phosphatidylglycerol (12-methyl-tetradecanoyl, anteiso-C15) <=> cardiolipin (12-methyl-tetradecanoyl, anteiso-C15) + Glycerol  (cytosol)
   Genes: EC3006_RS16130 or EC3006_RS19050

25. anteisoheptadecanoyl-cardiolipin synthase, EC 2.7.8.-
   2 Phosphatidylglycerol (14-methyl-hexadecanoyl, anteiso-C17) <=> cardiolipin (14-methyl-hexadecanoyl, anteiso-C17) + Glycerol  (cytosol)
   Genes: EC3006_RS16130 or EC3006_RS19050

26. isotetradecanoyl-cardiolipin synthase, EC 2.7.8.-
   2 Phosphatidylglycerol (12-methyltridecanoyl, iso-C14) <=> cardiolipin (12-methyl-tridecanoyl, iso-C14) + Glycerol  (cytosol)
   Genes: EC3006_RS19050 or EC3006_RS16130

27. isopentadecanoyl-cardiolipin synthase, EC 2.7.8.-
   2 Phosphatidylglycerol (13-methyltetradecanoyl, iso-C15) <=> cardiolipin (13-methyl-tetradecanoyl, iso-C15) + Glycerol  (cytosol)
   Genes: EC3006_RS16130 or EC3006_RS19050

28. isohexadecanoyl-cardiolipin synthase, EC 2.7.8.-
   2 Phosphatidylglycerol (14-methylpentadecanoyl, iso-C16) <=> cardiolipin (14-methyl-pentadecanoyl, iso-C16) + Glycerol  (cytosol)
   Genes: EC3006_RS19050 or EC3006_RS16130

29. isoheptadecanoyl-cardiolipin synthase, EC 2.7.8.-
   2 Phosphatidylglycerol (15-methyl-hexadecanoyl, iso-C17) <=> cardiolipin (15-methyl-hexadecanoyl, iso-C17) + Glycerol  (cytosol)
   Genes: EC3006_RS16130 or EC3006_RS19050

30. Glycerol dehydrogenase, EC 1.1.1.6
   Glycerol + NAD+ => glycerone + H+ + NADH  (cytosol)
   Genes: (EC3006_RS02690 or EC3006_RS20035 or WP_000374004.1) or (EC3006_RS02690 or WP_000374004.1 or EC3006_RS20035)

31. Glycerol Kinase, EC 2.7.1.30
   ATP + Glycerol => ADP + Glycerol 3-phosphate + H+  (cytosol)
   Genes: WP_000136791.1 or EC3006_RS02800

32. glycerol-3-phosphate acyltransferase (C12:0), EC 2.3.1.15
   Dodecanoyl-ACP (n-C12:0ACP) + Glycerol 3-phosphate => 1-acyl-sn-glycerol 3-phosphate(2-) + acyl carrier protein  (cytosol)
   Genes: (EC3006_RS02255 or WP_001272796.1) or (EC3006_RS07055 and EC3006_RS17170)

33. 1-tetradecanoyl-sn-glycerol 3-phosphate O-acyltransferase (n-C12:0), EC 2.3.1.51
   1-acyl-sn-glycerol 3-phosphate(2-) + Dodecanoyl-ACP (n-C12:0ACP) => acyl carrier protein + 1,2-didodecanoyl-sn-glycerol 3-phosphate  (cytosol)
   Genes: WP_001488409.1 or WP_000965712.1 or EC3006_RS07250

34. CDP-diacylglycerol synthetase (n-C12:0), EC 2.7.7.41
   CTP + H+ + 1,2-didodecanoyl-sn-glycerol 3-phosphate => CDP-1,2-didodecanoylglycerol + Diphosphate  (cytosol)
   Genes: WP_000922446.1 or EC3006_RS22015

35. CDP-Diacylglycerol pyrophostatase (n-C12:0), EC 3.6.1.26
   CDP-1,2-didodecanoylglycerol + H2O => CMP + 2 H+ + 1,2-didodecanoyl-sn-glycerol 3-phosphate  (cytosol)
   Genes: EC3006_RS02835 or WP_000708995.1

36. Phosphatidylglycerol synthase (n-C12:0), EC 2.7.8.5
   CDP-1,2-didodecanoylglycerol + Glycerol 3-phosphate => CMP + H+ + Phosphatidylglycerophosphate (didodecanoyl, n-C12:0)  (cytosol)
   Genes: EC3006_RS13000 or WP_001160187.1

37. phosphatidylglycerol phosphate phosphatase (n-C14:0), EC 3.1.3.27
   H2O + Phosphatidylglycerophosphate (didodecanoyl, n-C12:0) => Phosphatidylglycerol (didodecanoyl, n-C12:0) + phosphate  (cytosol)
   Genes: (WP_000154044.1 or EC3006_RS20815) or (WP_001256538.1 or EC3006_RS15935)

38. Phosphatidylserine syntase (n-C12:0), EC 2.7.8.8
   CDP-1,2-didodecanoylglycerol + L-serine => CMP + H+ + phosphatidylserine (didodecanoyl, n-C12:0)  (cytosol)
   Genes: EC3006_RS09125

39. Phosphatidylserine decarboxylase (n-C12:0), EC 4.1.1.65
   H+ + phosphatidylserine (didodecanoyl, n-C12:0) => CO2 + phosphatidylethanolamine (didodecanoyl, n-C12:0)  (cytosol)
   Genes: EC3006_RS01730

40. Lysophospholipase L1 (2-acylglycerophosphotidate, n-C12:0), EC 3.1.1.5
   1-acyl-sn-glycerol 3-phosphate(2-) + H2O => laurate + Glycerol 3-phosphate + H+  (cytosol)
   Genes: WP_000487654.1 or EC3006_RS03250

41. glycerol-3-phosphate acyltransferase (C14:0), EC 2.3.1.15
   Glycerol 3-phosphate + Myristoyl-ACP (n-C14:0ACP) => 1-tetradecanoyl-sn-glycerol 3-phosphate + acyl carrier protein  (cytosol)
   Genes: (WP_001272796.1 or EC3006_RS02255) or (EC3006_RS07055 and EC3006_RS17170)

42. 1-tetradecanoyl-sn-glycerol 3-phosphate O-acyltransferase (n-C14:0), EC 2.3.1.51
   1-tetradecanoyl-sn-glycerol 3-phosphate + Myristoyl-ACP (n-C14:0ACP) => acyl carrier protein + 1,2-ditetradecanoyl-sn-glycerol 3-phosphate  (cytosol)
   Genes: EC3006_RS07250 or WP_000965712.1 or WP_001488409.1

43. Lysophospholipase L1 (2-acylglycerophosphotidate, n-C14:0), EC 3.1.1.5
   1-tetradecanoyl-sn-glycerol 3-phosphate + H2O => Glycerol 3-phosphate + H+ + tetradecanoate (n-C14:0)  (cytosol)
   Genes: WP_000487654.1 or EC3006_RS03250

44. glycerol-3-phosphate acyltransferase (C14:1), EC 2.3.1.15
   Glycerol 3-phosphate + cis-tetradec-7-enoyl-[acyl-carrier protein] (n-C14:1) => 1-tetradec-7-enoyl-sn-glycerol 3-phosphate + acyl carrier protein  (cytosol)
   Genes: (EC3006_RS02255 or WP_001272796.1) or (EC3006_RS07055 and EC3006_RS17170)

45. 1-tetradec-7-enoyl-sn-glycerol 3-phosphate O-acyltransferase (n-C14:1), EC 2.3.1.51
   1-tetradec-7-enoyl-sn-glycerol 3-phosphate + cis-tetradec-7-enoyl-[acyl-carrier protein] (n-C14:1) => acyl carrier protein + 1,2-ditetradec-7-enoyl-sn-glycerol 3-phosphate  (cytosol)
   Genes: WP_001488409.1 or WP_000965712.1 or EC3006_RS07250

46. CDP-diacylglycerol synthetase (n-C14:1), EC 2.7.7.41
   CTP + H+ + 1,2-ditetradec-7-enoyl-sn-glycerol 3-phosphate => CDP-1,2-ditetradec-7-enoylglycerol + Diphosphate  (cytosol)
   Genes: EC3006_RS22015 or WP_000922446.1

47. CDP-Diacylglycerol pyrophostatase (n-C14:1), EC 3.6.1.26
   CDP-1,2-ditetradec-7-enoylglycerol + H2O => CMP + 2 H+ + 1,2-ditetradec-7-enoyl-sn-glycerol 3-phosphate  (cytosol)
   Genes: WP_000708995.1 or EC3006_RS02835

48. Phosphatidylglycerol synthase (n-C14:1), EC 2.7.8.5
   CDP-1,2-ditetradec-7-enoylglycerol + Glycerol 3-phosphate => CMP + H+ + Phosphatidylglycerophosphate (ditetradec-7-enoyl, n-C14:1)  (cytosol)
   Genes: WP_001160187.1 or EC3006_RS13000

49. phosphatidylglycerol phosphate phosphatase (n-C14:1), EC 3.1.3.27
   H2O + Phosphatidylglycerophosphate (ditetradec-7-enoyl, n-C14:1) => Phosphatidylglycerol (ditetradec-7-enoyl, n-C14:1) + phosphate  (cytosol)
   Genes: (WP_000154044.1 or EC3006_RS20815) or (WP_001256538.1 or EC3006_RS15935)

50. Phosphatidylserine syntase (n-C14:1), EC 2.7.8.8
   CDP-1,2-ditetradec-7-enoylglycerol + L-serine => CMP + H+ + phosphatidylserine (ditetradec-7-enoyl, n-C14:1)  (cytosol)
   Genes: EC3006_RS09125

51. Phosphatidylserine decarboxylase (n-C14:1), EC 4.1.1.65
   H+ + phosphatidylserine (ditetradec-7-enoyl, n-C14:1) => CO2 + phosphatidylethanolamine (ditetradec-7-enoyl, n-C14:1)  (cytosol)
   Genes: EC3006_RS01730

52. Lysophospholipase L1 (2-acylglycerophosphotidate, n-C14:1), EC 3.1.1.5
   1-tetradec-7-enoyl-sn-glycerol 3-phosphate + H2O => Glycerol 3-phosphate + H+ + tetradecenoate (n-C14:1)  (cytosol)
   Genes: EC3006_RS03250 or WP_000487654.1

53. glycerol-3-phosphate acyltransferase (C16:0), EC 2.3.1.15
   Glycerol 3-phosphate + Palmitoyl-ACP (n-C16:0ACP) => 1-hexadecanoyl-sn-glycerol 3-phosphate + acyl carrier protein  (cytosol)
   Genes: (EC3006_RS02255 or WP_001272796.1) or (EC3006_RS07055 and EC3006_RS17170)

54. palmitoyl-1-acylglycerol-3-phosphate O-acyltransferase, EC 2.3.1.51
   1-hexadecanoyl-sn-glycerol 3-phosphate + Palmitoyl-CoA (n-C16:0CoA) => CoA + 1,2-dihexadecanoyl-sn-glycerol 3-phosphate  (cytosol)
   Genes: WP_000965712.1 or EC3006_RS07250 or WP_001488409.1

55. CDP-diacylglycerol synthetase (n-C16:0), EC 2.7.7.41
   CTP + H+ + 1,2-dihexadecanoyl-sn-glycerol 3-phosphate => CDP-1,2-dihexadecanoylglycerol + Diphosphate  (cytosol)
   Genes: WP_000922446.1 or EC3006_RS22015

56. CDP-Diacylglycerol pyrophostatase (n-C16:0), EC 3.6.1.26
   CDP-1,2-dihexadecanoylglycerol + H2O => CMP + 2 H+ + 1,2-dihexadecanoyl-sn-glycerol 3-phosphate  (cytosol)
   Genes: EC3006_RS02835 or WP_000708995.1

57. Phosphatidylglycerol synthase (n-C16:0), EC 2.7.8.5
   CDP-1,2-dihexadecanoylglycerol + Glycerol 3-phosphate => CMP + H+ + Phosphatidylglycerophosphate (dihexadecanoyl, n-C16:0)  (cytosol)
   Genes: WP_001160187.1 or EC3006_RS13000

58. phosphatidylglycerol phosphate phosphatase (n-C16:0), EC 3.1.3.27
   H2O + Phosphatidylglycerophosphate (dihexadecanoyl, n-C16:0) => Phosphatidylglycerol (dihexadecanoyl, n-C16:0) + phosphate  (cytosol)
   Genes: (EC3006_RS20815 or WP_000154044.1) or (EC3006_RS15935 or WP_001256538.1)

59. Phosphatidylserine syntase (n-C16:0), EC 2.7.8.8
   CDP-1,2-dihexadecanoylglycerol + L-serine => CMP + H+ + phosphatidylserine (dihexadecanoyl, n-C16:0)  (cytosol)
   Genes: EC3006_RS09125

60. Phosphatidylserine decarboxylase (n-C16:0), EC 4.1.1.65
   H+ + phosphatidylserine (dihexadecanoyl, n-C16:0) => CO2 + phosphatidylethanolamine (dihexadecanoyl, n-C16:0)  (cytosol)
   Genes: EC3006_RS01730

61. 1-hexadecanoyl-sn-glycerol 3-phosphate O-acyltransferase (n-C16:0), EC 2.3.1.51
   1-hexadecanoyl-sn-glycerol 3-phosphate + Palmitoyl-ACP (n-C16:0ACP) => acyl carrier protein + 1,2-dihexadecanoyl-sn-glycerol 3-phosphate  (cytosol)
   Genes: WP_000965712.1 or EC3006_RS07250 or WP_001488409.1

62. Lysophospholipase L1 (2-acylglycerophosphotidate, n-C16:0), EC 3.1.1.5
   1-hexadecanoyl-sn-glycerol 3-phosphate + H2O => Glycerol 3-phosphate + H+ + Hexadecanoate (n-C16:0)  (cytosol)
   Genes: EC3006_RS03250 or WP_000487654.1

63. glycerol-3-phosphate acyltransferase (C16:1), EC 2.3.1.15
   Glycerol 3-phosphate + cis-hexadec-9-enoyl-[acyl-carrier protein] (n-C16:1) => 1-hexadec-9-enoyl-sn-glycerol 3-phosphate + acyl carrier protein  (cytosol)
   Genes: (EC3006_RS02255 or WP_001272796.1) or (EC3006_RS17170 and EC3006_RS07055)

64. 1-hexadec-7-enoyl-sn-glycerol 3-phosphate O-acyltransferase (n-C16:1), EC 2.3.1.51
   1-hexadec-9-enoyl-sn-glycerol 3-phosphate + cis-hexadec-9-enoyl-[acyl-carrier protein] (n-C16:1) => acyl carrier protein + 1,2-dihexadec-9-enoyl-sn-glycerol 3-phosphate  (cytosol)
   Genes: WP_001488409.1 or WP_000965712.1 or EC3006_RS07250

65. CDP-diacylglycerol synthetase (n-C16:1), EC 2.7.7.41
   CTP + H+ + 1,2-dihexadec-9-enoyl-sn-glycerol 3-phosphate => CDP-1,2-dihexadec-9-enoylglycerol + Diphosphate  (cytosol)
   Genes: WP_000922446.1 or EC3006_RS22015

66. CDP-Diacylglycerol pyrophostatase (n-C16:1), EC 3.6.1.26
   CDP-1,2-dihexadec-9-enoylglycerol + H2O => CMP + 2 H+ + 1,2-dihexadec-9-enoyl-sn-glycerol 3-phosphate  (cytosol)
   Genes: WP_000708995.1 or EC3006_RS02835

67. Phosphatidylglycerol synthase (n-C16:1), EC 2.7.8.5
   CDP-1,2-dihexadec-9-enoylglycerol + Glycerol 3-phosphate => CMP + H+ + Phosphatidylglycerophosphate (dihexadec-9-enoyl, n-C16:1)  (cytosol)
   Genes: EC3006_RS13000 or WP_001160187.1

68. phosphatidylglycerol phosphate phosphatase (n-C16:1), EC 3.1.3.27
   H2O + Phosphatidylglycerophosphate (dihexadec-9-enoyl, n-C16:1) => Phosphatidylglycerol (dihexadec-9-enoyl, n-C16:1) + phosphate  (cytosol)
   Genes: (WP_000154044.1 or EC3006_RS20815) or (WP_001256538.1 or EC3006_RS15935)

69. Phosphatidylserine syntase (n-C16:1), EC 2.7.8.8
   CDP-1,2-dihexadec-9-enoylglycerol + L-serine => CMP + H+ + phosphatidylserine (dihexadec-9-enoyl, n-C16:1)  (cytosol)
   Genes: EC3006_RS09125

70. Phosphatidylserine decarboxylase (n-C16:1), EC 4.1.1.65
   H+ + phosphatidylserine (dihexadec-9-enoyl, n-C16:1) => CO2 + phosphatidylethanolamine (dihexadec-9enoyl, n-C16:1)  (cytosol)
   Genes: EC3006_RS01730

71. Lysophospholipase L1 (2-acylglycerophosphotidate, n-C16:1), EC 3.1.1.5
   1-hexadec-9-enoyl-sn-glycerol 3-phosphate + H2O => Glycerol 3-phosphate + H+ + Hexadecenoate (n-C16:1)  (cytosol)
   Genes: WP_000487654.1 or EC3006_RS03250

72. glycerol-3-phosphate acyltransferase (C18:0), EC 2.3.1.15
   Glycerol 3-phosphate + Octadecanoyl-ACP (n-C18:0ACP) => 1-octadecanoyl-sn-glycerol 3-phosphate + acyl carrier protein  (cytosol)
   Genes: (WP_001272796.1 or EC3006_RS02255) or (EC3006_RS17170 and EC3006_RS07055)

73. stearoyl-1-acylglycerol-3-phosphate O-acyltransferase, EC 2.3.1.51
   1-octadecanoyl-sn-glycerol 3-phosphate + Stearoyl-CoA (n-C18:0CoA) => CoA + 1,2-dioctadecanoyl-sn-glycerol 3-phosphate  (cytosol)
   Genes: WP_001488409.1 or EC3006_RS07250 or WP_000965712.1

74. CDP-diacylglycerol synthetase (n-C18:0), EC 2.7.7.41
   CTP + H+ + 1,2-dioctadecanoyl-sn-glycerol 3-phosphate => CDP-1,2-dioctadecanoylglycerol + Diphosphate  (cytosol)
   Genes: WP_000922446.1 or EC3006_RS22015

75. CDP-Diacylglycerol pyrophostatase (n-C18:0), EC 3.6.1.26
   CDP-1,2-dioctadecanoylglycerol + H2O => CMP + 2 H+ + 1,2-dioctadecanoyl-sn-glycerol 3-phosphate  (cytosol)
   Genes: WP_000708995.1 or EC3006_RS02835

76. Phosphatidylglycerol synthase (n-C18:0), EC 2.7.8.5
   CDP-1,2-dioctadecanoylglycerol + Glycerol 3-phosphate => CMP + H+ + Phosphatidylglycerophosphate (dioctadecanoyl, n-C18:0)  (cytosol)
   Genes: EC3006_RS13000 or WP_001160187.1

77. phosphatidylglycerol phosphate phosphatase (n-C18:0), EC 3.1.3.27
   H2O + Phosphatidylglycerophosphate (dioctadecanoyl, n-C18:0) => Phosphatidylglycerol (dioctadecanoyl, n-C18:0) + phosphate  (cytosol)
   Genes: (WP_000154044.1 or EC3006_RS20815) or (WP_001256538.1 or EC3006_RS15935)

78. Phosphatidylserine syntase (n-C18:0), EC 2.7.8.8
   CDP-1,2-dioctadecanoylglycerol + L-serine => CMP + H+ + phosphatidylserine (dioctadecanoyl, n-C18:0)  (cytosol)
   Genes: EC3006_RS09125

79. Phosphatidylserine decarboxylase (n-C18:0), EC 4.1.1.65
   H+ + phosphatidylserine (dioctadecanoyl, n-C18:0) => CO2 + phosphatidylethanolamine (dioctadecanoyl, n-C18:0)  (cytosol)
   Genes: EC3006_RS01730

80. 1-octadecanoyl-sn-glycerol 3-phosphate O-acyltransferase (n-C18:0), EC 2.3.1.51
   1-octadecanoyl-sn-glycerol 3-phosphate + Octadecanoyl-ACP (n-C18:0ACP) => acyl carrier protein + 1,2-dioctadecanoyl-sn-glycerol 3-phosphate  (cytosol)
   Genes: WP_000965712.1 or EC3006_RS07250 or WP_001488409.1

81. Lysophospholipase L1 (2-acylglycerophosphotidate, n-C18:0), EC 3.1.1.5
   1-octadecanoyl-sn-glycerol 3-phosphate + H2O => Glycerol 3-phosphate + H+ + octadecanoate (n-C18:0)  (cytosol)
   Genes: WP_000487654.1 or EC3006_RS03250

82. glycerol-3-phosphate acyltransferase (C18:1), EC 2.3.1.15
   Glycerol 3-phosphate + cis-octadec-11-enoyl-[acyl-carrier protein] (n-C18:1) => 1-octadec-11-enoyl-sn-glycerol 3-phosphate + acyl carrier protein  (cytosol)
   Genes: (WP_001272796.1 or EC3006_RS02255) or (EC3006_RS17170 and EC3006_RS07055)

83. 1-octadec-7-enoyl-sn-glycerol 3-phosphate O-acyltransferase (n-C18:1), EC 2.3.1.51
   1-octadec-11-enoyl-sn-glycerol 3-phosphate + cis-octadec-11-enoyl-[acyl-carrier protein] (n-C18:1) => acyl carrier protein + 1,2-dioctadec-11-enoyl-sn-glycerol 3-phosphate  (cytosol)
   Genes: WP_001488409.1 or EC3006_RS07250 or WP_000965712.1

84. CDP-diacylglycerol synthetase (n-C18:1), EC 2.7.7.41
   CTP + H+ + 1,2-dioctadec-11-enoyl-sn-glycerol 3-phosphate => CDP-1,2-dioctadec-11-enoylglycerol + Diphosphate  (cytosol)
   Genes: EC3006_RS22015 or WP_000922446.1

85. CDP-Diacylglycerol pyrophostatase (n-C18:1), EC 3.6.1.26
   CDP-1,2-dioctadec-11-enoylglycerol + H2O => CMP + 2 H+ + 1,2-dioctadec-11-enoyl-sn-glycerol 3-phosphate  (cytosol)
   Genes: EC3006_RS02835 or WP_000708995.1

86. Phosphatidylglycerol synthase (n-C18:1), EC 2.7.8.5
   CDP-1,2-dioctadec-11-enoylglycerol + Glycerol 3-phosphate => CMP + H+ + Phosphatidylglycerophosphate (dioctadec-11-enoyl, n-C18:1)  (cytosol)
   Genes: WP_001160187.1 or EC3006_RS13000

87. phosphatidylglycerol phosphate phosphatase (n-C18:1), EC 3.1.3.27
   H2O + Phosphatidylglycerophosphate (dioctadec-11-enoyl, n-C18:1) => Phosphatidylglycerol (dioctadec-11-enoyl, n-C18:1) + phosphate  (cytosol)
   Genes: (WP_000154044.1 or EC3006_RS20815) or (WP_001256538.1 or EC3006_RS15935)

88. Phosphatidylserine syntase (n-C18:1), EC 2.7.8.8
   CDP-1,2-dioctadec-11-enoylglycerol + L-serine => CMP + H+ + phosphatidylserine (dioctadec-11-enoyl, n-C18:1)  (cytosol)
   Genes: EC3006_RS09125

89. Phosphatidylserine decarboxylase (n-C18:1), EC 4.1.1.65
   H+ + phosphatidylserine (dioctadec-11-enoyl, n-C18:1) => CO2 + phosphatidylethanolamine (dioctadec-11-enoyl, n-C18:1)  (cytosol)
   Genes: EC3006_RS01730

90. Lysophospholipase L1 (2-acylglycerophosphotidate, n-C18:1), EC 3.1.1.5
   1-octadec-11-enoyl-sn-glycerol 3-phosphate + H2O => Glycerol 3-phosphate + H+ + octadecenoate (n-C18:1)  (cytosol)
   Genes: EC3006_RS03250 or WP_000487654.1

91. anteisopentadecanoyl-glycerol-3-phosphate O-acyltransferase, EC 2.3.1.15
   fa4coa,Anteiso-C15:0 CoA Anteisopentadecanoyl-CoA + Glycerol 3-phosphate + H+ => 1-anteisopentadecanoyl-sn-glycerol 3-phosphate (12-methyl-tetradecanoyl, anteiso-C15) + CoA  (cytosol)
   Genes: (EC3006_RS02255 or WP_001272796.1) or (EC3006_RS07055 and EC3006_RS17170)

92. anteisopentadecanoyl-1-acylglycerol-3-phosphate O-acyltransferase, EC 2.3.1.51
   1-anteisopentadecanoyl-sn-glycerol 3-phosphate (12-methyl-tetradecanoyl, anteiso-C15) + fa4coa,Anteiso-C15:0 CoA Anteisopentadecanoyl-CoA => CoA + H+ + 1,2-dianteisopentadecanoyl-sn-glycerol 3-phosphate (12-methyl-tetradecanoyl, anteiso-C15)  (cytosol)
   Genes: EC3006_RS07250 or WP_000965712.1 or WP_001488409.1

93. anteisopentadecanoyl-phosphatidate cytidylyltransferase, EC 2.7.7.41
   CTP + H+ + 1,2-dianteisopentadecanoyl-sn-glycerol 3-phosphate (12-methyl-tetradecanoyl, anteiso-C15) => CDP-1,2-dianteisopentadecanoylglycerol (12-methyl-tetradecanoyl, anteiso-C15) + Diphosphate  (cytosol)
   Genes: WP_000922446.1 or EC3006_RS22015

94. anteisopentadecanoyl-CDPdiacylglycerolsn-glycerol-3-phosphate 3-phosphatidyltransferase, EC 2.7.8.5
   CDP-1,2-dianteisopentadecanoylglycerol (12-methyl-tetradecanoyl, anteiso-C15) + Glycerol 3-phosphate => CMP + H+ + Phosphatidylglycerophosphate (12-methyl-tetradecanoyl, anteiso-C15)  (cytosol)
   Genes: WP_001160187.1 or EC3006_RS13000

95. anteisopentadecanoyl-Phosphatidylglycerophosphate phosphohydrolase, EC 3.1.3.27
   H2O + Phosphatidylglycerophosphate (12-methyl-tetradecanoyl, anteiso-C15) => Phosphatidylglycerol (12-methyl-tetradecanoyl, anteiso-C15) + phosphate  (cytosol)
   Genes: (WP_000154044.1 or EC3006_RS20815) or (WP_001256538.1 or EC3006_RS15935)

96. anteisopentadecanoyl-CDPdiacylglycerol-serine O-phosphatidyltransferase, EC 2.7.8.8
   CDP-1,2-dianteisopentadecanoylglycerol (12-methyl-tetradecanoyl, anteiso-C15) + L-serine => CMP + H+ + Phosphatidylserine (12-methyl-tetradecanoyl, anteiso-C15)  (cytosol)
   Genes: EC3006_RS09125

97. anteisopentadecanoyl-phosphatidylserine decarboxylase, EC 4.1.1.65
   H+ + Phosphatidylserine (12-methyl-tetradecanoyl, anteiso-C15) => CO2 + Phosphatidylethanolamine (12-methyl-tetradecanoyl, anteiso-C15)  (cytosol)
   Genes: EC3006_RS01730

98. anteisoheptadecanoyl-glycerol-3-phosphate O-acyltransferase, EC 2.3.1.15
   fa12coa,Anteiso-C17:0 CoA Anteisoheptadecanoyl-CoA + Glycerol 3-phosphate => 1-anteisoheptadecanoyl-sn-glycerol 3-phosphate (14-methyl-hexadecanoyl, anteiso-C17) + CoA  (cytosol)
   Genes: (WP_001272796.1 or EC3006_RS02255) or (EC3006_RS17170 and EC3006_RS07055)

99. anteisoheptadecanoyl-1-acylglycerol-3-phosphate O-acyltransferase, EC 2.3.1.51
   1-anteisoheptadecanoyl-sn-glycerol 3-phosphate (14-methyl-hexadecanoyl, anteiso-C17) + fa12coa,Anteiso-C17:0 CoA Anteisoheptadecanoyl-CoA => CoA + 1,2-dianteisoheptadecanoyl-sn-glycerol 3-phosphate (14-methyl-hexadecanoyl, anteiso-C17)  (cytosol)
   Genes: WP_000965712.1 or EC3006_RS07250 or WP_001488409.1

100. anteisoheptadecanoyl-phosphatidate cytidylyltransferase, EC 2.7.7.41
   CTP + H+ + 1,2-dianteisoheptadecanoyl-sn-glycerol 3-phosphate (14-methyl-hexadecanoyl, anteiso-C17) => CDP-1,2-dianteisoheptadecanoylglycerol (14-methyl-hexadecanoyl, anteiso-C17) + Diphosphate  (cytosol)
   Genes: EC3006_RS22015 or WP_000922446.1

101. anteisoheptadecanoyl-CDPdiacylglycerolsn-glycerol-3-phosphate 3-phosphatidyltransferase, EC 2.7.8.5
   CDP-1,2-dianteisoheptadecanoylglycerol (14-methyl-hexadecanoyl, anteiso-C17) + Glycerol 3-phosphate => CMP + H+ + Phosphatidylglycerophosphate (14-methyl-hexadecanoyl, anteiso-C17)  (cytosol)
   Genes: WP_001160187.1 or EC3006_RS13000

102. anteisoheptadecanoyl-Phosphatidylglycerophosphate phosphohydrolase, EC 3.1.3.27
   H2O + Phosphatidylglycerophosphate (14-methyl-hexadecanoyl, anteiso-C17) => Phosphatidylglycerol (14-methyl-hexadecanoyl, anteiso-C17) + phosphate  (cytosol)
   Genes: (EC3006_RS20815 or WP_000154044.1) or (WP_001256538.1 or EC3006_RS15935)

103. anteisoheptadecanoyl-CDPdiacylglycerol-serine O-phosphatidyltransferase, EC 2.7.8.8
   CDP-1,2-dianteisoheptadecanoylglycerol (14-methyl-hexadecanoyl, anteiso-C17) + L-serine => CMP + H+ + Phosphatidylserine (14-methyl-hexadecanoyl, anteiso-C17)  (cytosol)
   Genes: EC3006_RS09125

104. anteisoheptadecanoyl-phosphatidylserine decarboxylase, EC 4.1.1.65
   H+ + Phosphatidylserine (14-methyl-hexadecanoyl, anteiso-C17) => CO2 + Phosphatidylethanolamine (14-methyl-hexadecanoyl, anteiso-C17)  (cytosol)
   Genes: EC3006_RS01730